One subsystem of GCF_964241105.1 (pascalaldo/bigg_models_data), a genome-scale metabolic model of an organism or community that the file does not name: 3 reactions and 1 gene.
The model file names no subsystems; reactions are grouped by the subsystem or pathway that their identifiers have in BiGG, VMH, KEGG or MetaCyc, so a group may be only a fragment of its pathway.

1. 2 4 dienoyl CoA reductase
   2 trans 4 cis decadienoyl CoA + H+ + Nicotinamide adenine dinucleotide phosphate - reduced → Trans-Dec-2-enoyl-CoA + Nicotinamide adenine dinucleotide phosphate  (cytosol)
   Genes: CLOINNGCF_964241105_06880

2. Fatty acid synthase  n C160, EC 2.3.1.85
   3 H+ + Malonyl CoA + 2 Nicotinamide adenine dinucleotide phosphate - reduced + Tetradecanoate (n-C14:0) → CO2 + Coenzyme A + H2O + Hexadecanoate (n-C16:0) + 2 Nicotinamide adenine dinucleotide phosphate  (cytosol)

3. Fatty acid oxidation (n-C16:0)
   ATP + 8 Coenzyme A + 7 Flavin adenine dinucleotide oxidized + 7 H2O + Hexadecanoate (n-C16:0) + 7 Nicotinamide adenine dinucleotide → 8 Acetyl-CoA + AMP + 7 Flavin adenine dinucleotide reduced + 7 H+ + 7 Nicotinamide adenine dinucleotide - reduced + Diphosphate  (cytosol)

Subsystem: Fatty Acid Metabolism